A KEGG organism pathway
Organism: Providencia stuartii BE2467 (Prokaryotes > Bacteria > Enterobacteria > Providencia)
Derived from the reference map by orthology, which does not show that the pathway is active here.
Only part of this genome's gene assignments is listed here.

## Reaction sequence 1
Step 1: 3,4-Dihydroxyphenylacetate => 2-Hydroxy-5-carboxymethylmuconate semialdehyde. 3,4-Dihydroxyphenylacetate + Oxygen <=> 2-Hydroxy-5-carboxymethylmuconate semialdehyde (R03303, EC 1.13.11.15). Catalysed by 3,4-dihydroxyphenylacetate 2,3-dioxygenase: BGK56_09480.
Step 2: 2-Hydroxy-5-carboxymethylmuconate semialdehyde => 5-Carboxymethyl-2-hydroxymuconate. 2-Hydroxy-5-carboxymethylmuconate semialdehyde + NAD+ + H2O <=> 5-Carboxymethyl-2-hydroxymuconate + NADH + H+ (R04418, EC 1.2.1.60). Catalysed by 5-carboxymethyl-2-hydroxymuconic-semialdehyde dehydrogenase: BGK56_09475.
Step 3: 5-Carboxymethyl-2-hydroxymuconate <=> 5-Carboxy-2-oxohept-3-enedioate (R04379, EC 5.3.3.10). Catalysed by 5-carboxymethyl-2-hydroxymuconate isomerase: BGK56_09485.
Step 4: 5-Carboxy-2-oxohept-3-enedioate => 2-Hydroxyhepta-2,4-dienedioate. 5-Carboxy-2-oxohept-3-enedioate <=> 2-Hydroxyhepta-2,4-dienedioate + CO2 (R04380, EC 4.1.1.68). Catalysed by 5-oxopent-3-ene-1,2,5-tricarboxylate decarboxylase / 2-hydroxyhepta-2,4-diene-1,7-dioate isomerase: BGK56_09465, BGK56_09470.
Step 5: 2-Hydroxyhepta-2,4-dienedioate => 2-Oxohept-3-enedioate. 2-Oxohept-3-enedioate <=> 2-Hydroxyhepta-2,4-dienedioate (R04134, EC 5.3.3.-). Catalysed by 5-oxopent-3-ene-1,2,5-tricarboxylate decarboxylase / 2-hydroxyhepta-2,4-diene-1,7-dioate isomerase: BGK56_09465, BGK56_09470.

## Further reactions
- Acetaldehyde => Acetyl-CoA. Acetaldehyde + CoA + NAD+ <=> Acetyl-CoA + NADH + H+ (R00228, EC 1.2.1.10). Catalysed by acetaldehyde dehydrogenase / alcohol dehydrogenase: BGK56_03605.
- trans-Cinnamate => cis-3-(3-Carboxyethenyl)-3,5-cyclohexadiene-1,2-diol. trans-Cinnamate + Oxygen + NADH + H+ <=> cis-3-(3-Carboxyethenyl)-3,5-cyclohexadiene-1,2-diol + NAD+ (R06783, EC 1.14.12.19). Catalysed by 3-phenylpropionate/trans-cinnamate dioxygenase ferredoxin reductase component: BGK56_01105.
- Phenol => 4-Hydroxybenzoate. 4-Hydroxybenzoate <=> Phenol + CO2 (R01238, EC 4.1.1.61). Catalysed by flavin prenyltransferase: BGK56_05820.
- 4-Hydroxyphenylacetate => 3,4-Dihydroxyphenylacetate. 4-Hydroxyphenylacetate + Oxygen + NADH + H+ <=> 3,4-Dihydroxyphenylacetate + NAD+ + H2O (R02698, EC 1.14.14.9). Catalysed by 4-hydroxyphenylacetate 3-monooxygenase: BGK56_09560; flavin reductase (NADH): BGK56_09565.
- Phenylpropanoate => cis-3-(Carboxy-ethyl)-3,5-cyclo-hexadiene-1,2-diol. Phenylpropanoate + Oxygen + NADH + H+ <=> cis-3-(Carboxy-ethyl)-3,5-cyclo-hexadiene-1,2-diol + NAD+ (R06782, EC 1.14.12.19). Catalysed by 3-phenylpropionate/trans-cinnamate dioxygenase ferredoxin reductase component: BGK56_01105.
- 1-Hydroxymethylnaphthalene => 1-Naphthaldehyde. 1-Hydroxymethylnaphthalene + NAD+ <=> 1-Naphthaldehyde + NADH + H+ (R06917, EC 1.1.1.1). Catalysed by S-(hydroxymethyl)glutathione dehydrogenase / alcohol dehydrogenase: BGK56_02775, BGK56_21440; acetaldehyde dehydrogenase / alcohol dehydrogenase: BGK56_03605.
- (2-Naphthyl)methanol => 2-Naphthaldehyde. (2-Naphthyl)methanol + NAD+ <=> 2-Naphthaldehyde + NADH + H+ (R06927, EC 1.1.1.1). Catalysed by S-(hydroxymethyl)glutathione dehydrogenase / alcohol dehydrogenase: BGK56_02775, BGK56_21440; acetaldehyde dehydrogenase / alcohol dehydrogenase: BGK56_03605.

This pathway is Degradation of aromatic compounds - Providencia stuartii BE2467.
KEGG pathway psta01220
Class: Pathway map

## Modules complete in this genome
- Homoprotocatechuate degradation, homoprotocatechuate => 2-oxohept-3-enedioate (M00533)
